L_lactis_NZ9000 (DriesClose/Validation-PaRMMoSaHN): L-methionine degradation II
Organism: an organism or community that the file does not name
4 reactions and 3 genes.

1. L-methionine methanethiol-lyase (deaminating;2-oxobutanoate-forming), EC 4.4.1.11
   H2O + L-Methionine → NH3 + MTTL + 2-Oxobutyrate  (cytosol)
   Genes: KDHFCO_00490 or KDHFCO_09215 or KDHFCO_11355

2. Selenomethionine methanethiol-lyase (deaminating), EC 4.4.1.1, 4.2.1.15
   H2O + Selenomethionine ⇌ NH3 + 2-Oxobutyrate + Methaneselenol  (cytosol)
   Genes: KDHFCO_00490 or KDHFCO_09215 or KDHFCO_11355

3. L-methionine methanethiol-lyase, EC 4.4.1.11
   L-Methionine ⇌ MTTL + 2-Aminobut-2-enoate  (cytosol)
   Genes: KDHFCO_00490 or KDHFCO_09215 or KDHFCO_11355

4. 2-Aminobut-2-enoate aminohydrolase (spontaneous), EC 4.4.1.1, 4.2.1.15
   H2O + 2-Aminobut-2-enoate → NH3 + 2-Oxobutyrate  (cytosol)
   Genes: KDHFCO_00490 or KDHFCO_09215 or KDHFCO_11355